temp_beforeGIMME (diCenzo-Lab/011_2023_Soybean_FBA): bja00860
Organism: an organism or community that the file does not name
12 reactions and 11 genes.
The model file names no subsystems; reactions are grouped by the subsystem or pathway that their identifiers have in BiGG, VMH, KEGG or MetaCyc, so a group may be only a fragment of its pathway.

1. Bacteroid_ACAAPL
   Bacteroid_adcobhex + Bacteroid_appl + Bacteroid_atp -> Bacteroid_adocbi + Bacteroid_adp + Bacteroid_h + Bacteroid_pi  (cytosol)
   Genes: Bacteroid_blr3257 and Bacteroid_blr3258

2. Bacteroid_ADCOBASr
   Bacteroid_adcobhex + Bacteroid_appl <-> Bacteroid_adocbi + Bacteroid_h2o  (cytosol)

3. Bacteroid_HMBS
   Bacteroid_h2o + 4 Bacteroid_ppbng -> Bacteroid_hmbil + 4 Bacteroid_nh3  (cytosol)
   Genes: Bacteroid_blr2398

4. Bacteroid_UPP3S
   Bacteroid_hmbil -> Bacteroid_h2o + Bacteroid_uppg3  (cytosol)
   Genes: Bacteroid_bll0566

5. Bacteroid_UPPDC1
   4 Bacteroid_h + Bacteroid_uppg3 -> 4 Bacteroid_co2 + Bacteroid_cpppg3  (cytosol)
   Genes: Bacteroid_bll2399

6. Bacteroid_CPPPGO
   Bacteroid_cpppg3 + 2 Bacteroid_h + Bacteroid_o2 -> 2 Bacteroid_co2 + 2 Bacteroid_h2o + Bacteroid_pppg9  (cytosol)
   Genes: Bacteroid_bll2481

7. Bacteroid_PPPGO
   3 Bacteroid_o2 + Bacteroid_pppg9 -> 3 Bacteroid_h2o2 + Bacteroid_ppp9  (cytosol)

8. Bacteroid_FCLT
   Bacteroid_fe2 + Bacteroid_ppp9 -> 2 Bacteroid_h + Bacteroid_pheme  (cytosol)
   Genes: Bacteroid_bll7752

9. Bacteroid_ALASm
   Bacteroid_gly + Bacteroid_h + Bacteroid_succoa -> Bacteroid_5aop + Bacteroid_co2 + Bacteroid_coa  (cytosol)
   Genes: Bacteroid_bll1200

10. Bacteroid_G1SATi
   Bacteroid_5aop <-> Bacteroid_glu1sa  (cytosol)
   Genes: Bacteroid_blr3552

11. Bacteroid_PPBNGS
   2 Bacteroid_5aop -> 2 Bacteroid_h2o + Bacteroid_h + Bacteroid_ppbng  (cytosol)
   Genes: Bacteroid_blr5037

12. Bacteroid_GLUTRR
   Bacteroid_atp + Bacteroid_glu__L + Bacteroid_h + Bacteroid_nadph -> Bacteroid_amp + Bacteroid_glu1sa + Bacteroid_nadp + Bacteroid_ppi  (cytosol)
   Genes: Bacteroid_blr4838

Genes: Bacteroid_blr3257, Bacteroid_blr3258, Bacteroid_bll1200, Bacteroid_bll2481, Bacteroid_bll7752, Bacteroid_blr3552, Bacteroid_blr4838, Bacteroid_blr2398, Bacteroid_blr5037, Bacteroid_bll0566, Bacteroid_bll2399